A KEGG organism pathway
Organism: Brucella pinnipedialis 6/566 (Prokaryotes > Bacteria > Alphaproteobacteria > Brucella)
Derived from the reference map by orthology, which does not show that the pathway is active here.

Interactions and regulation (reference wiring, genes placed by orthology):
Key: -> activation, -| inhibition, => induced expression, =| repressed expression, --- binding, -+- dissociation, ..> indirect effect, -/- lost interaction, ... state change.
DK65_1441 [ptsH] -> DK65_1442 [manXa] (phosphorylation)
DK65_1442 [manXa] is linked to D-Mannose 6-phosphate (relation type not given)
D-Mannose is linked to DK65_1442 [manXa] (relation type not given)
Nitrogen is linked to ptsN (relation type not given)

Genes:
DK65_1441: phosphocarrier, HPr family protein [K02784]
DK65_1442: PTS system fructose IIA component family protein [K02793; EC 2.7.1.191]
ptsP (DK65_1648): phosphoenolpyruvate-protein phosphotransferase [K08484; EC 2.7.3.9]
ptsN (DK65_1207): PTS IIA-like nitrogen-regulatory protein PtsN [K02806; EC 2.7.1.-]

Name of this pathway: Phosphotransferase system (PTS) - Brucella pinnipedialis 6/566
KEGG pathway bpv02060
Class: Environmental Information Processing > Membrane transport
